2576376.3 (emmamglass/Bacterial_Pathogens_GENRE_Database): Fructose and mannose metabolism
Organism: Streptococcus sp. 1643
8 reactions and 15 genes.
The model file names no subsystems; reactions are grouped by the subsystem or pathway that their identifiers have in BiGG, VMH, KEGG or MetaCyc, so a group may be only a fragment of its pathway.
The model names genes by KEGG entries, such as sor:SOR_0060. These are probably homologs, not this organism's own genes.

reaction | equation | compartment | EC | gene rule | PMID
Protein-N(pai)-phosphohistidine:sugar N(pai)-phosphotransferase | beta-D-Mannose + Protein N-pros-phosphohistidine <-> D-mannose-6-phosphate + Protein histidine | cytosol | 2.7.1.69 | sor:SOR_0060 or ssb:SSUBM407_0391 or stv:V470_01000 or stv:V470_01005 or sor:SOR_0059 or strn:SNAG_0289 or sor:SOR_0058 or lzh:D1B17_12095 | -
D-mannose-6-phosphate aldose-ketose-isomerase | D-mannose-6-phosphate <-> 6-O-phosphonato-beta-D-fructofuranose | cytosol | 5.3.1.8 | stv:V470_06745 | -
ATP:D-fructose 6-phosphotransferase | ATP + D-Fructose <-> ADP + H+ + 6-O-phosphonato-beta-D-fructofuranose | cytosol | 2.7.1.1, 2.7.1.4 | stv:V470_07495 | -
Protein-N(pai)-phosphohistidine:sugar N(pai)-phosphotransferase | D-Mannitol + Protein N-pros-phosphohistidine <-> 1-O-phosphonato-D-mannitol + Protein histidine | cytosol | 2.7.1.69 | dat:HRM2_08670 | -
Protein-N(pai)-phosphohistidine:sugar N(pai)-phosphotransferase | D-Fructose + Protein N-pros-phosphohistidine <-> D-fructose-1-phosphate + Protein histidine | cytosol | 2.7.1.69 | sor:SOR_1309 | -
Fructose-1-Phosphate Kinase | D-fructose-1-phosphate + ATP <-> D-fructose-1,6-bisphosphate + ADP + H+ | cytosol | 2.7.1.56 | sor:SOR_1310 | -
D-Fructose 1-phosphate D-glyceraldehyde-3-phosphate-lyase | D-fructose-1-phosphate <-> D-Glyceraldehyde + Glycerone-phosphate | cytosol | 4.1.2.13 | sor:SOR_1434 | -
Mannose-1-Phosphate Guanylyltransferase | D-Mannose1-phosphate + GTP -> PPi + GDP-mannose | cytosol | 2.7.7.13 | ful:C4N20_04100 | -

Genes: sor:SOR_1310, sor:SOR_0060, ssb:SSUBM407_0391, stv:V470_01000, stv:V470_01005, sor:SOR_0059, strn:SNAG_0289, sor:SOR_0058, lzh:D1B17_12095, sor:SOR_1434, stv:V470_07495, dat:HRM2_08670, ful:C4N20_04100, stv:V470_06745, sor:SOR_1309